SRR9206076.asm1 (Gibbons-Lab/2021_microbiome_course_data): Glycine, serine and threonine metabolism
Organism: an organism or community that the file does not name
6 reactions and 9 genes.
The model file names no subsystems; reactions are grouped by the subsystem or pathway that their identifiers have in BiGG, VMH, KEGG or MetaCyc, so a group may be only a fragment of its pathway.

- Choline + NADP+ -> Betaine aldehyde + H+ + NADPH in the cytosol. CHOLD3, encoded by k141_14_22.
- Glycine + H+ + Lipoylprotein S2X -> S Aminomethyldihydrolipoylprotein CH6NS2X + CO2 in the cytosol. Glycine-cleavage complex (EC 1.4.4.2), encoded by k141_134_52 or (k141_134_52 and k141_481_6) or (k141_105_4 and k141_134_52 and k141_322_72).
- 2-Oxobutanoate + CoA + NAD+ -> CO2 + NADH + Propanoyl-CoA in the cytosol. 2-Oxobutanoate dehydrogenase, cytosolic, encoded by (k141_188_29 and k141_322_72) or (k141_188_29 and k141_374_31).
- L-Serine -> 2-aminoprop-2-enoate + H2O + H+ in the cytosol. SERDA, encoded by k141_158_20.
- 2-aminoprop-2-enoate + H2O + H+ -> Ammonium + Pyruvate in the cytosol. APDH, no gene assigned.
- L-Serine <-> D-Serine in the cytosol. Serine racemase (EC 5.1.1.10, 5.1.1.18), encoded by k141_412_40.

Genes: k141_14_22, k141_134_52, k141_481_6, k141_105_4, k141_322_72, k141_188_29, k141_374_31, k141_158_20, k141_412_40